One subsystem of 29388.310 (emmamglass/ProbioticsAndWomensHealth), a genome-scale metabolic model of Staphylococcus capitis: 9 reactions and 19 genes.
The model file names no subsystems; reactions are grouped by the subsystem or pathway that their identifiers have in BiGG, VMH, KEGG or MetaCyc, so a group may be only a fragment of its pathway.
Identifiers like scap:AYP1020_1196 are KEGG genes, often of other species, which seem to stand in for this genome's matching genes.

1. D-Glyceraldehyde:Nad+ Oxidoreductase, EC 1.2.1.3
   D-Glyceraldehyde + H2O + NAD -> Glycerate + NADH + 2 H+  (cytosol)
   Genes: scap:AYP1020_1196 or scap:AYP1020_1677 or sld:T261_0279 or scap:AYP1020_1309

2. Triacylglycerol acylhydrolase, EC 3.1.1.3
   Triglyceride + H2O <-> 1,2-Diacyl-sn-glycerol + H+ + Fatty acid  (cytosol)
   Genes: scap:AYP1020_2083 or scap:AYP1020_1943 or snl:BJD96_12860 or scap:AYP1020_1911

3. Phosphatidylglycerol:Membrane-Derived-Oligosaccharide-D-Glucose Glycerophosphotransferase, EC 2.7.8.20
   Phosphatidylglycerol + Diglucosyl-diacylglycerol <-> Glycerophosphoglycoglycerolipid + 1,2-Diacyl-sn-glycerol  (cytosol)
   Genes: scap:AYP1020_0087 or orn:DV701_17895

4. ATP:1,2-diacylglycerol 3-phosphotransferase, EC 2.7.1.107
   ATP + 1,2-Diacyl-sn-glycerol <-> 1,2-diacyl-sn-glycerol 3-phosphate + ADP + H+  (cytosol)
   Genes: prd:F7984_01180 or apr:Apre_0330 or scap:AYP1020_1176

5. Diacylglycerol Acylhydrolase, EC 3.1.1.3, 3.1.1.79
   H2O + 1,2-Diacyl-sn-glycerol <-> Glyceride + Carboxylic acid + H+  (cytosol)
   Genes: scap:AYP1020_2083 or scap:AYP1020_1943 or snl:BJD96_12860 or scap:AYP1020_1911

6. Monoacylglycerol Acylhydrolase, EC 3.1.1.23, 3.1.1.79
   H2O + Glyceride <-> Glycerol + Carboxylic acid + H+  (cytosol)
   Genes: dmt:DESME_01210 or snl:BJD96_10735 or thb:N186_08475

7. ATP:glycerol 3-phosphotransferase, EC 2.7.1.30
   ATP + Glycerol <-> ADP + H+ + Glycerol-3-phosphate  (cytosol)
   Genes: scap:AYP1020_0609

8. UDPglucose:1,2-diacylglycerol 3-D-glucosyltransferase, EC 2.4.1.157, 2.4.1.336
   UDP-glucose + 1,2-Diacyl-sn-glycerol <-> Glcbeta1->3acyl2Gro + UDP  (cytosol)
   Genes: cyp:PCC8801_0599 or scap:AYP1020_0274

9. Diglucosyl diacylglycerol synthase, EC 2.4.1.-, 2.4.1.315
   UDP-glucose + Glcbeta1->3acyl2Gro <-> Diglucosyl-diacylglycerol + UDP  (cytosol)
   Genes: scap:AYP1020_0274

Subsystem: Glycerolipid metabolism